Unassigned in Escherichia coli KTE219
Subsystem of AGORA2 Escherichia coli KTE219, a genome-scale metabolic model of Escherichia coli KTE219, version 2.01. It holds 5 reactions and 7 genes.

1. Propanoate:CoA ligase (AMP-forming) irreversible
   ATP + proton + Propionate → Propinol adenylate + Diphosphate  (cytosol)
   Genes: A17C_RS03535 or WP_000078222.1

2. Propinol Adenylate:Coa Ligase (AMP-Forming) Ec:6.2.1.17 Ec:6.2.1.1
   Propinol adenylate + Coenzyme A ⇌ AMP + proton + Propanoyl-CoA  (cytosol)
   Genes: A17C_RS03535 or WP_000078222.1

3. ATP:(R)-Glycerate 3-Phosphotransferase Ec:2.7.1.31
   ATP + D-glycerate → 3-Phospho-D-glycerate + ADP + proton  (cytosol)
   Genes: A17C_RS21830 or (WP_001296097.1 or A17C_RS12590 or A17C_RS16565)

4. Isocitrate:NADP+ Oxidoreductase (Decarboxylating) Ec:1.1.1.42
   Isocitrate + Nicotinamide adenine dinucleotide phosphate ⇌ oxalatosuccinate(3-) + proton + Nicotinamide adenine dinucleotide phosphate - reduced  (cytosol)
   Genes: A17C_RS18835

5. Oxalosuccinate:NADP+ Oxidoreductase (Decarboxylating) Ec:1.1.1.42
   oxalatosuccinate(3-) + proton → 2-Oxoglutarate + Carbon dioxide  (cytosol)
   Genes: A17C_RS18835

Genes: A17C_RS18835, A17C_RS03535, WP_000078222.1, A17C_RS21830, WP_001296097.1, A17C_RS12590, A17C_RS16565